One subsystem of matlab (sysbiolux/ISB705MetabolicNetworkModeling), a genome-scale metabolic model of Homo sapiens: 90 reactions and 55 genes.

reaction | equation | compartment | EC | gene rule | PMID
5Alpha-Dihydrotestosterone Sulfotransferase | 3'-Phosphoadenylyl Sulfate + 17Beta-Hydroxy-5Alpha-Androstan-3-One → Proton + Adenosine 3,5-Bismonophosphate + 5Alpha-Dihydrotestosterone Sulfate | cytosol | 2.8.2.2 | SULT2A1 or SULT1A3 | 1588921, 16399349
11-Beta-Hydroxysteroid Dehydrogenase Type 1 | Proton + Nicotinamide Adenine Dinucleotide Phosphate - Reduced + Cortisone ⇌ Nicotinamide Adenine Dinucleotide Phosphate + Cortisol | endoplasmic reticulum | 1.1.1.146 | HSD11B1 or HSD11B1 | 11673786, 15466942, 7859916
11-Beta-Hydroxysteroid Dehydrogenase Type 2 | Proton + Nicotinamide Adenine Dinucleotide - Reduced + Cortisone ⇌ Nicotinamide Adenine Dinucleotide + Cortisol | endoplasmic reticulum | 1.1.1.27 | HSD11B2 | 11673786, 15466942, 7859916
Cytochrome P450 11A1, Mitochondrial [Precursor] | 2 Oxygen + Proton + Nicotinamide Adenine Dinucleotide Phosphate - Reduced + Cholesterol → 2 Water + Nicotinamide Adenine Dinucleotide Phosphate + 4-Methylpentanal + Pregnenolone | mitochondrion | 1.14.15.67 | CYP11A1 | 16232916
Steroid 11-Beta-Hydroxylase | 11-Deoxycorticosterone + Oxygen + Proton + Nicotinamide Adenine Dinucleotide Phosphate - Reduced → Water + Nicotinamide Adenine Dinucleotide Phosphate + Corticosterone | mitochondrion | 1.14.15.4 | CYP11B1 | 1741400
Corticosterone 18-Monooxygenase | Oxygen + Proton + Nicotinamide Adenine Dinucleotide Phosphate - Reduced + Corticosterone → Water + Nicotinamide Adenine Dinucleotide Phosphate + 18-Hydroxycorticosterone | mitochondrion | 1.14.15.5 | CYP11B2 | 2592361, 2256920
Corticosterone 18-Monooxygenase | Oxygen + Proton + Nicotinamide Adenine Dinucleotide Phosphate - Reduced + 18-Hydroxycorticosterone → 2 Water + Nicotinamide Adenine Dinucleotide Phosphate + Aldosterone | mitochondrion | 1.14.15.5 | CYP11B2 | 2592361, 2256920
Steroid 11-Beta-Hydroxylase | 11-Deoxycortisol + Oxygen + Proton + Nicotinamide Adenine Dinucleotide Phosphate - Reduced → Water + Nicotinamide Adenine Dinucleotide Phosphate + Cortisol | mitochondrion | 1.14.15.4 | CYP11B1 | 15755848, 1741400
Steroid 11-Beta-Hydroxylase | 11-Deoxycorticosterone + 2 Oxygen + Proton + Nicotinamide Adenine Dinucleotide Phosphate - Reduced → 2 Water + Nicotinamide Adenine Dinucleotide Phosphate + Aldosterone | mitochondrion | 1.14.15.4 | CYP11B2 | 1741400
Steryl-Sulfatase | Water + 3Beta-Hydroxyandrost-5-En-17-One 3-Sulfate → Proton + 3Beta-Hydroxyandrost-5-En-17-One + Sulfate | endoplasmic reticulum | 3.1.6.2 | STS | 2668275, 6957717
3 Beta-Hydroxysteroid Dehydrogenase/Delta 5->4-Isomerase Type I | Nicotinamide Adenine Dinucleotide + 3Beta-Hydroxyandrost-5-En-17-One → Proton + Nicotinamide Adenine Dinucleotide - Reduced + Androst-4-Ene-3,17-Dione | endoplasmic reticulum | 5.3.3.1 | HSD3B2 | 12832414
17-Beta-Hydroxysteroid Dehydrogenase | Proton + Nicotinamide Adenine Dinucleotide - Reduced + Androst-4-Ene-3,17-Dione → Nicotinamide Adenine Dinucleotide + Testosterone | endoplasmic reticulum | 1.1.1.62 | HSD17B2 | 8099587
Aromatase | 2 Oxygen + Nicotinamide Adenine Dinucleotide Phosphate - Reduced + Testosterone → 2 Water + Nicotinamide Adenine Dinucleotide Phosphate + Estradiol + Formate | endoplasmic reticulum | 1.14.14.1 | CYP19A1 or CYP19A1 | 2208160
Cytochrome P450 1B1 | Oxygen + Proton + Nicotinamide Adenine Dinucleotide Phosphate - Reduced + Estradiol → Water + Nicotinamide Adenine Dinucleotide Phosphate + 4-Hydroxyestradiol | endoplasmic reticulum | 1.14.14.1 | CYP1B1 or CYP3A4 | 15579107, 8910454
UDP-Glucuronosyltransferase 1-10 Precursor, Microsomal | Estradiol + Uridine-5'-Diphosphate-Glucuronate → 17Beta-Estradiol 3-Glucosiduronic Acid + Uridine Diphosphate | endoplasmic reticulum | 2.4.1.17 | UGT1A10 or UGT1A8 | 15117964, 9295054
UDP-Glucuronosyltransferase 1-10 Precursor, Microsomal | Bilirubin + Uridine-5'-Diphosphate-Glucuronate ⇌ Mono(Glucosyluronic Acid)Bilirubin + Uridine Diphosphate | endoplasmic reticulum | 2.4.1.17 | UGT1A8 | 7945246
ESTRr | Oxygen + Proton + Nicotinamide Adenine Dinucleotide Phosphate - Reduced + Estradiol → Water + Nicotinamide Adenine Dinucleotide Phosphate + Estriol | endoplasmic reticulum | - | - | -
UDP-Glucuronosyltransferase 1-10 Precursor, Microsomal | Estriol + Uridine-5'-Diphosphate-Glucuronate → 16-Glucuronide-Estriol + Uridine Diphosphate | endoplasmic reticulum | 2.4.1.17 | UGT2B4 or UGT1A10 or UGT2B28 or UGT1A8 | 11300766, 15117964, 8333863, 9295054
Cytochrome P450 P450 3A43 | Oxygen + Proton + Nicotinamide Adenine Dinucleotide Phosphate - Reduced + Testosterone → Water + Nicotinamide Adenine Dinucleotide Phosphate + W Hydroxy Testosterone | endoplasmic reticulum | 1.14.14.1 | CYP3A43 or CYP3A43 or CYP3A43 | 15579107
Cytochrome P450 P450 3A7 | Oxygen + Proton + Nicotinamide Adenine Dinucleotide Phosphate - Reduced + Testosterone → 6-Beta-Hydroxy Testosterone + Water + Nicotinamide Adenine Dinucleotide Phosphate | endoplasmic reticulum | 1.14.14.1 | CYP3A7 | 15579107, 2722762
3-Oxo-5-Alpha-Steroid 4-Dehydrogenase | Proton + Nicotinamide Adenine Dinucleotide Phosphate - Reduced + Testosterone → 17Beta-Hydroxy-5Alpha-Androstan-3-One + Nicotinamide Adenine Dinucleotide Phosphate | endoplasmic reticulum | 1.3.99.5 | SRD5A2 or SRD5A1 | 2339109
UDP-Glucuronosyltransferase 1-10 Precursor, Microsomal | 17Beta-Hydroxy-5Alpha-Androstan-3-One + Uridine-5'-Diphosphate-Glucuronate → 5Alpha-Dihydrotestosterone Glucuronide + Uridine Diphosphate | endoplasmic reticulum | 2.4.1.17 | UGT2B28 | 11300766
UDP-Glucuronosyltransferase 1-10 Precursor, Microsomal | Testosterone + Uridine-5'-Diphosphate-Glucuronate → Uridine Diphosphate + Testosterone 3-Glucosiduronic Acid | endoplasmic reticulum | 2.4.1.17 | UGT1A10 or UGT2B28 or UGT1A8 | 11300766, 15117964, 9295054
Aromatase | 2 Oxygen + Nicotinamide Adenine Dinucleotide Phosphate - Reduced + Androst-4-Ene-3,17-Dione → 2 Water + Nicotinamide Adenine Dinucleotide Phosphate + Estrone + Formate | endoplasmic reticulum | 1.14.14.1 | CYP19A1 or CYP19A1 | 16322257
Testicular 17-Beta-Hydroxysteroid Dehydrogenase | Proton + Nicotinamide Adenine Dinucleotide Phosphate - Reduced + Estrone → Nicotinamide Adenine Dinucleotide Phosphate + Estradiol | endoplasmic reticulum | 1.1.1.62 | HSD17B7 | 12732193
17-Beta-Hydroxysteroid Dehydrogenase | Proton + Nicotinamide Adenine Dinucleotide - Reduced + Estrone → Nicotinamide Adenine Dinucleotide + Estradiol | endoplasmic reticulum | 1.1.1.62 | HSD17B2 | 8099587
UDP-Glucuronosyltransferase 1-10 Precursor, Microsomal | Estrone + Uridine-5'-Diphosphate-Glucuronate → Estrone 3-Glucosiduronic Acid + Uridine Diphosphate | endoplasmic reticulum | 2.4.1.17 | UGT1A10 or UGT1A8 | 15117964, 9295054
17Beta-Estradiol 17-Dehydrogenase | Proton [cytosol] + Nicotinamide Adenine Dinucleotide Phosphate - Reduced [endoplasmic reticulum] + Estrone [endoplasmic reticulum] → Nicotinamide Adenine Dinucleotide Phosphate [endoplasmic reticulum] + Estradiol [endoplasmic reticulum] | several | 1.1.1.62, 1.1.1.64 | HSD17B6 or HSD17B2 or HSD17B7P2 or HSD17B1 or HSD17B8 or HSD17B7 or HSD17B12 or HSD17B11 or HSD17B8 or HSD17B8 or HSD17B8 or HSD17B8 or HSD17B8 | 19027824
3-Oxo-5-Alpha-Steroid 4-Dehydrogenase | Proton + Nicotinamide Adenine Dinucleotide Phosphate - Reduced + Androst-4-Ene-3,17-Dione → Nicotinamide Adenine Dinucleotide Phosphate + 5Alpha-Androstane-3,17-Dione | endoplasmic reticulum | 1.3.99.5 | SRD5A1 or SRD5A2 | 14643063
3 Alpha-Hydroxysteroid Dehydrogenase (Type 3) | Proton + Nicotinamide Adenine Dinucleotide - Reduced + 5Alpha-Androstane-3,17-Dione ⇌ Androsterone + Nicotinamide Adenine Dinucleotide | endoplasmic reticulum | 1.1.1.225 | AKR1C4 | 14643063, 7650035
17-Beta-Hydroxysteroid Dehydrogenase (Type 7) | 1.5 Oxygen + Androsterone + Proton + Nicotinamide Adenine Dinucleotide Phosphate - Reduced → 2 Water + Nicotinamide Adenine Dinucleotide Phosphate + 16Alpha-Hydroxydehydroepiandrosterone | endoplasmic reticulum | 1.1.1.62 | HSD17B7 | 14643063
3 Beta-Hydroxysteroid Dehydrogenase Type 1 | Proton + Nicotinamide Adenine Dinucleotide - Reduced + 16Alpha-Hydroxydehydroepiandrosterone → Water + Nicotinamide Adenine Dinucleotide + 5Alpha-Androstane-3,17-Dione | endoplasmic reticulum | 1.1.1.62 | HSD3B2 | 11384872, 14643063
3 Alpha-Hydroxysteroid Dehydrogenase (Type 3) | Proton + Nicotinamide Adenine Dinucleotide Phosphate - Reduced + 5Alpha-Androstane-3,17-Dione ⇌ Androsterone + Nicotinamide Adenine Dinucleotide Phosphate | endoplasmic reticulum | 1.1.1.225 | AKR1C4 | 14643063, 7650035
UDP-Glucuronosyltransferase 1-10 Precursor, Microsomal | Androsterone + Uridine-5'-Diphosphate-Glucuronate → Androsterone 3-Glucosiduronic Acid + Uridine Diphosphate | endoplasmic reticulum | 2.4.1.17 | UGT2B7 or UGT1A10 or UGT2B28 or UGT1A8 or UGT2B17 | 11300766, 14643063, 15117964, 9295054
3 Beta-Hydroxysteroid Dehydrogenase Type 1 | Proton + Nicotinamide Adenine Dinucleotide Phosphate - Reduced + 16Alpha-Hydroxydehydroepiandrosterone → Water + Nicotinamide Adenine Dinucleotide Phosphate + 5Alpha-Androstane-3,17-Dione | endoplasmic reticulum | - | HSD3B2 | 11384872, 14643063
Testicular 17-Beta-Hydroxysteroid Dehydrogenase | Proton + Nicotinamide Adenine Dinucleotide Phosphate - Reduced + Androst-4-Ene-3,17-Dione → Nicotinamide Adenine Dinucleotide Phosphate + Testosterone | endoplasmic reticulum | 1.1.1.62 | HSD17B3 | 12429500
Steryl-Sulfatase | Water + Cholesterol Sulfate ⇌ Proton + Cholesterol + Sulfate | endoplasmic reticulum | 3.1.6.2 | STS | 10049998, 1606923
Steryl-Sulfatase | Water + Pregnenolone Sulfate ⇌ Proton + Pregnenolone + Sulfate | endoplasmic reticulum | 3.1.6.2 | STS | 10049998, 1606923
3 Beta-Hydroxysteroid Dehydrogenase/Delta 5->4-Isomerase Type I | Nicotinamide Adenine Dinucleotide + Pregnenolone → Proton + Nicotinamide Adenine Dinucleotide - Reduced + Progesterone | endoplasmic reticulum | 5.3.3.1 | HSD3B2 | 16023337
Cytochrome P450 17A1 | Oxygen + Proton + Nicotinamide Adenine Dinucleotide Phosphate - Reduced + Progesterone → Water + Nicotinamide Adenine Dinucleotide Phosphate + 17Alpha-Hydroxyprogesterone | endoplasmic reticulum | 1.14.99.9 | CYP17A1 | 7893148
Cytochrome P450 17A1 | 0.5 Oxygen + Proton + Nicotinamide Adenine Dinucleotide Phosphate - Reduced + 17Alpha-Hydroxyprogesterone → Acetaldehyde + Water + Nicotinamide Adenine Dinucleotide Phosphate + Androst-4-Ene-3,17-Dione | endoplasmic reticulum | 1.14.99.9 | CYP17A1 | 12915666
Steroid 21-Hydroxylase | Oxygen + Proton + Nicotinamide Adenine Dinucleotide Phosphate - Reduced + 17Alpha-Hydroxyprogesterone → 11-Deoxycortisol + Water + Nicotinamide Adenine Dinucleotide Phosphate | endoplasmic reticulum | 1.14.99.10 | CYP21A2 | 16541276, 18381579, 18381580
Steroid 21-Hydroxylase | Oxygen + Proton + Nicotinamide Adenine Dinucleotide Phosphate - Reduced + Progesterone → 11-Deoxycorticosterone + Water + Nicotinamide Adenine Dinucleotide Phosphate | endoplasmic reticulum | 1.14.99.10 | CYP21A2 | 16541276, 18381579, 18381580
Cytochrome P450 17A1 | Oxygen + Proton + Nicotinamide Adenine Dinucleotide Phosphate - Reduced + Pregnenolone → Water + Nicotinamide Adenine Dinucleotide Phosphate + 17Alpha-Hydroxypregnenolone | endoplasmic reticulum | 1.14.99.9 | CYP17A1 | 7893148
3 Beta-Hydroxysteroid Dehydrogenase/Delta 5->4-Isomerase Type I | Nicotinamide Adenine Dinucleotide + 17Alpha-Hydroxypregnenolone → Proton + Nicotinamide Adenine Dinucleotide - Reduced + 17Alpha-Hydroxyprogesterone | endoplasmic reticulum | 5.3.3.1 | HSD3B2 | 12205101
Cytochrome P450 17A1 | 0.5 Oxygen + Proton + Nicotinamide Adenine Dinucleotide Phosphate - Reduced + 17Alpha-Hydroxypregnenolone → Acetaldehyde + Water + Nicotinamide Adenine Dinucleotide Phosphate + 3Beta-Hydroxyandrost-5-En-17-One | endoplasmic reticulum | 1.14.99.9 | CYP17A1 | 12915666, 7893148
Steryl-Sulfatase | Water + Estrone 3-Sulfate → Proton + Estrone + Sulfate | endoplasmic reticulum | 3.1.6.2 | STS | 2668275, 6957717
Testosterone Sulfotransferase | 3'-Phosphoadenylyl Sulfate + Testosterone → Proton + Adenosine 3,5-Bismonophosphate + Testosterone Sulfate | cytosol | 2.8.2.2 | SULT2A1 or SULT2A1 or SULT1A3 | 1588921, 16399349
UDP-Glucuronosyltransferase 1-10 Precursor, Microsomal | Bilirubin + 2 Uridine-5'-Diphosphate-Glucuronate → Bis(Beta-Glucosyluronate)Bilirubin + 2 Uridine Diphosphate | endoplasmic reticulum | 2.4.1.17 | UGT1A10 or UGT1A8 or UGT1A6 or UGT1A5 or UGT1A9 or UGT1A1 or UGT1A3 or UGT1A7 or UGT1A4 | 15117964, 9295054
UDP-Glucuronosyltransferase 1-10 Precursor, Microsomal | Uridine-5'-Diphosphate-Glucuronate + 3Alpha-Hydroxy-5Beta-Androstan-17-One → 3Alpha-Hydroxy-5Beta-Androstan-17-One 3-Glucosiduronic Acid + Uridine Diphosphate | endoplasmic reticulum | 2.4.1.17 | UGT1A10 or UGT1A8 | 15117964, 9295054
Steryl-Sulfatase | Water + 17Alpha-Hydroxypregnenolone Sulfate ⇌ Proton + Sulfate + 17Alpha-Hydroxypregnenolone | cytosol | 3.1.6.2 | STS | 10049998, 1606923
3 Beta-Hydroxysteroid Dehydrogenase/Delta 5->4-Isomerase Type I | Nicotinamide Adenine Dinucleotide + 17Alpha-Hydroxypregnenolone → Proton + Nicotinamide Adenine Dinucleotide - Reduced + 17Alpha-Hydroxyprogesterone | cytosol | 5.3.3.1 | HSD3B1 | 12205101
RE1096 | Oxygen + Nicotinamide Adenine Dinucleotide Phosphate - Reduced + 17Alpha-Hydroxyprogesterone → Water + Nicotinamide Adenine Dinucleotide Phosphate + Acetate + Androst-4-Ene-3,17-Dione | cytosol | 2.4.1.17 | - | 10049998, 7578007
17Beta-Estradiol 17-Dehydrogenase | Nicotinamide Adenine Dinucleotide Phosphate + Testosterone ⇌ Proton + Nicotinamide Adenine Dinucleotide Phosphate - Reduced + Androst-4-Ene-3,17-Dione | cytosol | 1.1.1.62 | RDH8 | 10049998
Hydroxylation of Androst-4-Ene-3, 17-Dione | Oxygen + Proton + Nicotinamide Adenine Dinucleotide Phosphate - Reduced + Androst-4-Ene-3,17-Dione → Water + Nicotinamide Adenine Dinucleotide Phosphate + 19-Hydroxyandrost-4-Ene-3,17-Dione | cytosol | 1.14.14.1 | CYP2D6 | 21962087
Steroid 21-Monooxygenase | Oxygen + Proton + Nicotinamide Adenine Dinucleotide Phosphate - Reduced + 17Alpha-Hydroxyprogesterone → 11-Deoxycortisol + Water + Nicotinamide Adenine Dinucleotide Phosphate | cytosol | 1.14.99.10 | CYP21A2 or CYP21A2 or CYP21A2 | 3487786, 3038528
Steroid, Reduced-Adrenal-Ferredoxin:Oxygen Oxidoreductase (11-Hydroxylating) | Oxygen + Proton + Nicotinamide Adenine Dinucleotide Phosphate - Reduced + 17Alpha-Hydroxyprogesterone → Water + Nicotinamide Adenine Dinucleotide Phosphate + 4-Pregnene-11Beta,17Alpha-Diol-3,20-Dione | cytosol | 1.14.15.4 | CYP11B1 or CYP11B2 | -
Steroid, Hydrogen-Donor:Oxygen Oxidoreductase (17-Alpha-Hydroxylating) | Water + Nicotinamide Adenine Dinucleotide Phosphate + 4-Pregnene-11Beta,17Alpha-Diol-3,20-Dione → Oxygen + Proton + Nicotinamide Adenine Dinucleotide Phosphate - Reduced + 11Beta-Hydroxyprogesterone | cytosol | 1.14.99.9 | CYP17A1 | -
11Beta-Hydroxyprogesterone, Hydrogen-Donor:Oxygen Oxidoreductase (21-Hydroxylating) | Oxygen + Proton + Nicotinamide Adenine Dinucleotide Phosphate - Reduced + 11Beta-Hydroxyprogesterone → Water + Nicotinamide Adenine Dinucleotide Phosphate + Corticosterone | cytosol | 1.14.99.10 | CYP21A2 or CYP21A2 or CYP21A2 | -
RE1134 | Oxygen + Nicotinamide Adenine Dinucleotide Phosphate - Reduced + 17Alpha-Hydroxypregnenolone → Water + Nicotinamide Adenine Dinucleotide Phosphate + Acetate + 3Beta-Hydroxyandrost-5-En-17-One | cytosol | 2.4.1.17 | - | 10049998, 7578007
Dehydroepiandrosterone Sulfotransferase | 3'-Phosphoadenylyl Sulfate + 3Beta-Hydroxyandrost-5-En-17-One → Proton + Adenosine 3,5-Bismonophosphate + 3Beta-Hydroxyandrost-5-En-17-One 3-Sulfate | cytosol | 2.8.2.2 | SULT1E1 or SULT2A1 or SULT1A3 | 11535246, 1588921
Steryl-Sulfatase | Water + 3Beta-Hydroxyandrost-5-En-17-One 3-Sulfate → Proton + 3Beta-Hydroxyandrost-5-En-17-One + Sulfate | cytosol | 3.1.6.2 | STS | 2668275, 6957717
Steryl-Sulfatase | Water + Cholesterol Sulfate ⇌ Proton + Cholesterol + Sulfate | cytosol | 3.1.6.2 | STS | 10049998, 1606923
Steroid Sulfotransferase | 3'-Phosphoadenylyl Sulfate + Cholesterol → Proton + Adenosine 3,5-Bismonophosphate + Cholesterol Sulfate | cytosol | 2.8.2.2 | SULT2B1 or SULT1A3 | 12145317, 9799594
Steryl-Sulfatase | Water + Pregnenolone Sulfate ⇌ Proton + Sulfate + Pregnenolone | cytosol | 3.1.6.2 | STS | 10049998, 1606923
3 Beta-Hydroxysteroid Dehydrogenase/Delta 5->4-Isomerase Type I | Nicotinamide Adenine Dinucleotide + Pregnenolone → Proton + Nicotinamide Adenine Dinucleotide - Reduced + Progesterone | cytosol | 5.3.3.1 | HSD3B1 | 16023337
Aldo-Keto Reductase Family 1, Member C1 (Chlordecone Reductase | Proton + Nicotinamide Adenine Dinucleotide Phosphate - Reduced + Progesterone → Nicotinamide Adenine Dinucleotide Phosphate + (20S)-20-Hydroxypregn-4-En-3-One | cytosol | 1.1.1.149 | AKR1C1 | 8486699
Steroid 17Alpha-Monooxygenase | Oxygen + Proton + Nicotinamide Adenine Dinucleotide Phosphate - Reduced + Progesterone → Water + Nicotinamide Adenine Dinucleotide Phosphate + 17Alpha-Hydroxyprogesterone | cytosol | 1.14.99.9 | CYP17A1 | 10406467
Progesterone, Reduced Ferredoxin:Oxygen Oxidoreductase (11-Hydroxylating) | Oxygen + Proton + Nicotinamide Adenine Dinucleotide Phosphate - Reduced + Progesterone → Water + Nicotinamide Adenine Dinucleotide Phosphate + 11Beta-Hydroxyprogesterone | cytosol | 1.14.15.4 | CYP11B1 or CYP11B2 | -
Transferred to 1.3.1.30 And 1.3.1.22 | Nicotinamide Adenine Dinucleotide Phosphate + 5Alpha-Pregnane-3,20-Dione ⇌ Proton + Nicotinamide Adenine Dinucleotide Phosphate - Reduced + Progesterone | cytosol | 1.3.1.30 | - | -
Steroid 21-Monooxygenase | Oxygen + Proton + Nicotinamide Adenine Dinucleotide Phosphate - Reduced + Progesterone → 11-Deoxycorticosterone + Water + Nicotinamide Adenine Dinucleotide Phosphate | cytosol | 1.14.99.10 | CYP21A2 or CYP21A2 or CYP21A2 | 3487786, 3038528
Steroid Sulfotransferase | 3'-Phosphoadenylyl Sulfate + Pregnenolone → Proton + Adenosine 3,5-Bismonophosphate + Pregnenolone Sulfate | cytosol | 2.8.2.2 | SULT2A1 or SULT2B1 or SULT1A3 | 12145317, 9799594
Formation of 21-Hydroxypregnenolone | Oxygen + Proton + Nicotinamide Adenine Dinucleotide Phosphate - Reduced + Pregnenolone → Water + Nicotinamide Adenine Dinucleotide Phosphate + 21-Hydroxypregnenolone | cytosol | 1.14.99.10 | CYP21A2 | 21962087
Pregnenolone, Hydrogen-Donor:Oxygen Oxidoreductase (21-Hydroxylating) | Oxygen + Proton + Nicotinamide Adenine Dinucleotide Phosphate - Reduced + Pregnenolone → Water + Nicotinamide Adenine Dinucleotide Phosphate + 21-Hydroxypregnenolone | cytosol | 1.14.99.10 | CYP21A2 or CYP21A2 or CYP21A2 | -
3Beta-Hydroxy-Delta5-Steroid Dehydrogenase | Nicotinamide Adenine Dinucleotide + 21-Hydroxypregnenolone → 11-Deoxycorticosterone + Proton + Nicotinamide Adenine Dinucleotide - Reduced | cytosol | 1.1.1.145, 5.3.3.1 | HSD3B1 or HSD3B2 | -
3Beta-Hydroxy-Delta5-Steroid Dehydrogenase | Nicotinamide Adenine Dinucleotide + Pregnenolone → Proton + Nicotinamide Adenine Dinucleotide - Reduced + Pregn-5-Ene-3,20-Dione | cytosol | 1.1.1.145 | HSD3B1 or HSD3B2 | 2243100, 2770297, 1944309, 12832414
Steroid Delta-Isomerase | Pregn-5-Ene-3,20-Dione → Progesterone | cytosol | 5.3.3.1 | HSD3B1 or HSD3B2 | 2243100, 2770297, 1944309, 12832414
17Alpha-Hydroxypregnenolone, Hydrogen-Donor:Oxygen Oxidoreductase (21-Hydroxylating) | Oxygen + Proton + Nicotinamide Adenine Dinucleotide Phosphate - Reduced + 17Alpha-Hydroxypregnenolone → Water + Nicotinamide Adenine Dinucleotide Phosphate + 17Alpha,21-Dihydroxypregnenolone | cytosol | 1.14.99.10 | CYP21A2 or CYP21A2 or CYP21A2 | -
3Beta-Hydroxy-Delta5-Steroid Dehydrogenase | Nicotinamide Adenine Dinucleotide + 17Alpha,21-Dihydroxypregnenolone → 11-Deoxycortisol + Proton + Nicotinamide Adenine Dinucleotide - Reduced | cytosol | 1.1.1.145, 5.3.3.1 | HSD3B1 or HSD3B2 | -
ESTR2r | Proton + Nicotinamide Adenine Dinucleotide - Reduced + 16Alpha-Hydroxyestrone → Nicotinamide Adenine Dinucleotide + Estriol | endoplasmic reticulum | 6.2.1.2 | - | -
HMR 1927 | Oxygen + Proton + Nicotinamide Adenine Dinucleotide Phosphate - Reduced + Cholesterol → Water + Nicotinamide Adenine Dinucleotide Phosphate + Cholest-5-En-3Beta,22R-Diol | mitochondrion | 1.14.13.- | COQ6 or CYP2E1 or CYP4V2 | 9578606, 3024157
22Beta-Hydroxycholesterol:Oxygen Oxidoreductase (Side-Chain-Cleaving) | Oxygen + Proton + Nicotinamide Adenine Dinucleotide Phosphate - Reduced + Cholest-5-En-3Beta,22R-Diol → Water + Nicotinamide Adenine Dinucleotide Phosphate + Cholest-5-En-3Beta,20R,22R-Triol | mitochondrion | 1.14.15.16 | CYP11A1 | 3024157, 9578606
20Alpha, 22Beta-Dihydroxycholesterol, Ferredoxin:Oxygen Oxidoreductase (Side-Chain-Cleaving) | Oxygen + Proton + Nicotinamide Adenine Dinucleotide Phosphate - Reduced + Cholest-5-En-3Beta,20R,22R-Triol → 2 Water + Nicotinamide Adenine Dinucleotide Phosphate + 4-Methylpentanal + Pregnenolone | mitochondrion | 1.14.15.16 | CYP11A1 | 9578606, 3024157
21-Deoxycortisol, Hydrogen-Donor:Oxygen Oxidoreductase (21-Hydroxylating) | Water + Nicotinamide Adenine Dinucleotide Phosphate + Cortisol → Oxygen + Proton + Nicotinamide Adenine Dinucleotide Phosphate - Reduced + 4-Pregnene-11Beta,17Alpha-Diol-3,20-Dione | cytosol | 1.14.99.10 | CYP21A2 or CYP21A2 or CYP21A2 | -
11Beta-Hydroxysteroid Dehydrogenase | Nicotinamide Adenine Dinucleotide Phosphate + Cortisol → Proton + Nicotinamide Adenine Dinucleotide Phosphate - Reduced + Cortisone | cytosol | 1.1.1.146 | HSD11B1 | 1885595
3Alpha, 7Alpha, 12Alpha-Trihydroxy-5Beta-Cholest-24-Enoyl Coenzyme A Hydratase | Water + 3Alpha,7Alpha,12Alpha-Trihydroxy-5Beta-Cholest-24-Enoyl Coenzyme A → (24R,25R)-3Alpha,7Alpha,12Alpha,24-Tetrahydroxy-5Beta-Cholestan-26-Oyl Coenzyme A | mitochondrion | 4.2.1.107 | HSD17B4 | 10709654
3-Hydroxyacyl Coenzyme A Dehydrogenase | Nicotinamide Adenine Dinucleotide + (24R,25R)-3Alpha,7Alpha,12Alpha,24-Tetrahydroxy-5Beta-Cholestan-26-Oyl Coenzyme A ⇌ Proton + Nicotinamide Adenine Dinucleotide - Reduced + 3A,7A,12A-Trihydroxy-5B-24-Oxocholestanoyl Coenzyme A | mitochondrion | 1.1.1.35, 1.1.1.211 | HSD17B10 or HADHA or HADH | 10709654
Estrogen Sulfotransferase | 3'-Phosphoadenylyl Sulfate + Estrone → Proton + Adenosine 3,5-Bismonophosphate + Estrone 3-Sulfate | cytosol | 2.8.2.4 | SULT1E1 or SULT1A1 or SULT1A1 or SULT1A1 or SULT1A1 or SULT1A1 or SULT1A3 | 11535246, 8185618
Steryl-Sulfatase | Water + Estrone 3-Sulfate → Proton + Estrone + Sulfate | cytosol | 3.1.6.2 | STS | 2668275, 6957717
Testicular 17-Beta-Hydroxysteroid Dehydrogenase | Proton + Nicotinamide Adenine Dinucleotide Phosphate - Reduced + Estrone ⇌ Nicotinamide Adenine Dinucleotide Phosphate + Estradiol | cytosol | 1.1.1.62 | HSD17B1 or HSD17B8 | 12943747

Genes: SULT2A1, SULT1A3, AKR1C1, SULT2B1, SULT1E1, SULT1A1, HSD11B1, HSD11B2, HSD17B1, HSD17B8, HSD17B2, HSD17B7, AKR1C4, HSD3B1, HSD3B2, CYP11A1, CYP11B1, CYP11B2, CYP17A1, CYP19A1, CYP1B1, CYP3A4, CYP21A2, CYP3A43, CYP3A7, SRD5A1, SRD5A2, STS, UGT1A8, UGT1A10, UGT1A6, UGT1A5, UGT1A9, UGT1A1, UGT1A3, UGT1A7, UGT1A4, UGT2B7, UGT2B28, UGT2B17, UGT2B4, RDH8, HSD17B3, CYP2D6, HSD17B10, HADHA, HADH, COQ6, CYP2E1, CYP4V2, HSD17B6, HSD17B7P2, HSD17B12, HSD17B11, HSD17B4

Subsystem: Steroid metabolism